Gut microbiome atlas model msp_0377: Biotin metabolism
Organism: Bacteroides barnesiae (metagenomic species pangenome msp_0377)
5 reactions.
The model file names no subsystems; reactions are grouped by the subsystem or pathway that their identifiers have in BiGG, VMH, KEGG or MetaCyc, so a group may be only a fragment of its pathway.

1. Biotin:CoA ligase (AMP-forming) (rxn00792), EC 6.2.1.11, 6.3.4.9, 6.3.4.10, 6.3.4.11, 6.3.4.15
   PPi + Biotinyl-5-AMP → ATP + H+ + BIOT  (cytosol)

2. 7,8-Diaminononanoate:carbon-dioxide cyclo-ligase (rxn02277), EC 6.3.3.3
   ATP + CO2 + 7-8-Diaminononanoate → ADP + Phosphate + 3 H+ + Dethiobiotin  (cytosol)

3. 6-Carboxyhexanoyl-CoA:L-alanine C-carboxyhexanoyltransferase (rxn02297), EC 2.3.1.47
   L-Alanine + H+ + Pimeloyl-CoA → CoA + CO2 + 8-Amino-7-oxononanoate  (cytosol)

4. S-Adenosyl-L-methionine:8-amino-7-oxononanoate aminotransferase (rxn02312), EC 2.6.1.62
   7-8-Diaminononanoate + S-Adenosyl-4-methylthio-2-oxobutanoate → S-Adenosyl-L-methionine + 8-Amino-7-oxononanoate  (cytosol)

5. Biotinyl-5'-AMP:apo-[carboxylase] ligase (AMP-forming) (rxn06864), EC 6.3.4.9, 6.3.4.10, 6.3.4.11, 6.3.4.15
   Biotinyl-5-AMP + Apo-[carboxylase] → AMP + Holo-[carboxylase]  (cytosol)